Phycisphaera-mikurensis (paromita98/RECONSTRUCTION-OF-GENOME-SCALE-METABOLIC-MODEL): lipid IVA biosynthesis (2,3-diamino-2,3-dideoxy-D-glucopyranose-containing)
Organism: Phycisphaera mikurensis
5 reactions.

reaction | equation | compartment | EC | gene rule | PMID
UDP-3-O-[(3R)-3-hydroxymyristoyl]-N-acetylglucosamine amidohydrolase | H2O + UDP-3-O-(beta-hydroxymyristoyl)-N-acetylglucosamine <-> Acetate + UDP-3-O-(beta-hydroxymyristoyl)-D-glucosamine | cytosol | 3.5.1.108 | - | -
(3R)-3-hydroxymyristoyl-[acyl-carrier protein]:UDP-3-O-[(3R)-3-hydroxymyristoyl]-alpha-D-glucosamine N-acetyltransferase | UDP-3-O-(beta-hydroxymyristoyl)-D-glucosamine + HMA -> H+ + UDP-2,3-bis(3-hydroxytetradecanoyl)glucosamine + ACP | cytosol | 2.3.1.191 | - | -
UDP-2,3-bis[(3R)-3-hydroxymyristoyl]-alpha-D-glucosamine 2,3-bis[(3R)-3-hydroxymyristoyl]-beta-D-glucosaminyl 1-phosphate phosphohydrolase | H2O + UDP-2,3-bis(3-hydroxytetradecanoyl)glucosamine -> 2 H+ + UMP + Lipid X | cytosol | 3.6.1.54 | - | -
UDP-2,3-bis(3-hydroxytetradecanoyl)glucosamine:2,3-bis-(3-hydroxytetradecanoyl)-alpha-D-glucosaminyl-1-phosphate 2,3-bis(3-hydroxytetradecanoyl)-glucosaminyltransferase | UDP-2,3-bis(3-hydroxytetradecanoyl)glucosamine + Lipid X <-> UDP + Lipid A disaccharide | cytosol | 2.4.1.182 | - | -
ATP:2,3,2',3'-tetrakis(3-hydroxytetradecanoyl)-D-glucosaminyl-beta-D-1,6-glucosaminyl-alpha-phosphate 4-O'-phosphotransferase | ATP + Lipid A disaccharide -> H+ + ADP + Lipid IV(A) | cytosol | 2.7.1.130 | - | -